A KEGG organism pathway
Organism: Petroclostridium sp. X23 (Prokaryotes > Bacteria > Clostridia > Petroclostridium)
Projected from a reference pathway through KEGG orthologs, so not all of it need apply to this organism.

## Reaction sequence 1
(1) Acetyl-[acyl-carrier protein] + Malonyl-[acyl-carrier protein] => Acetoacetyl-[acp]. Acetyl-[acyl-carrier protein] + Malonyl-[acyl-carrier protein] <=> Acetoacetyl-[acp] + CO2 + Acyl-carrier protein (R04355, EC 2.3.1.179). Catalysed by 3-oxoacyl-[acyl-carrier-protein] synthase II: fabF (QKW49_01190), QKW49_01535, fabF (QKW49_05845).
(2) Acetoacetyl-[acp] => (3R)-3-Hydroxybutanoyl-[acyl-carrier protein]. (3R)-3-Hydroxybutanoyl-[acyl-carrier protein] + NADP+ <=> Acetoacetyl-[acp] + NADPH + H+ (R04533, EC 1.1.1.100). Catalysed by 3-oxoacyl-[acyl-carrier protein] reductase: fabG (QKW49_01180), QKW49_08650, QKW49_11365, QKW49_11370, QKW49_11375, QKW49_13325, QKW49_14365, fabG (QKW49_18470), fabG (QKW49_25020), QKW49_25500.
(3) (3R)-3-Hydroxybutanoyl-[acyl-carrier protein] => But-2-enoyl-[acyl-carrier protein]. (3R)-3-Hydroxybutanoyl-[acyl-carrier protein] <=> But-2-enoyl-[acyl-carrier protein] + H2O (R04428, EC 4.2.1.59). Catalysed by 3-hydroxyacyl-[acyl-carrier-protein] dehydratase: fabZ (QKW49_17410).
(4) But-2-enoyl-[acyl-carrier protein] => Butyryl-[acp]. Butyryl-[acp] + NAD+ <=> But-2-enoyl-[acyl-carrier protein] + NADH + H+ (R04429, EC 1.3.1.9). Catalysed by enoyl-[acyl-carrier protein] reductase II: fabK (QKW49_01170).
(5) Butyryl-[acp] + Malonyl-[acyl-carrier protein] => 3-Oxohexanoyl-[acp]. Butyryl-[acp] + Malonyl-[acyl-carrier protein] <=> 3-Oxohexanoyl-[acp] + CO2 + Acyl-carrier protein (R04952, EC 2.3.1.179). Catalysed by 3-oxoacyl-[acyl-carrier-protein] synthase II: fabF, QKW49_01535.
(6) 3-Oxohexanoyl-[acp] => (3R)-3-Hydroxyhexanoyl-[acyl-carrier protein]. (3R)-3-Hydroxyhexanoyl-[acyl-carrier protein] + NADP+ <=> 3-Oxohexanoyl-[acp] + NADPH + H+ (R04953, EC 1.1.1.100). Catalysed by 3-oxoacyl-[acyl-carrier protein] reductase: fabG, QKW49_08650, QKW49_11365, QKW49_11370, QKW49_11375, QKW49_13325, QKW49_14365, QKW49_25500.
(7) (3R)-3-Hydroxyhexanoyl-[acyl-carrier protein] => trans-Hex-2-enoyl-[acp]. (3R)-3-Hydroxyhexanoyl-[acyl-carrier protein] <=> trans-Hex-2-enoyl-[acp] + H2O (R04954, EC 4.2.1.59). Catalysed by 3-hydroxyacyl-[acyl-carrier-protein] dehydratase: fabZ.
(8) trans-Hex-2-enoyl-[acp] => Hexanoyl-[acp]. Hexanoyl-[acp] + NAD+ <=> trans-Hex-2-enoyl-[acp] + NADH + H+ (R04955, EC 1.3.1.9). Catalysed by enoyl-[acyl-carrier protein] reductase II: fabK.
(9) Hexanoyl-[acp] + Malonyl-[acyl-carrier protein] => 3-Oxooctanoyl-[acp]. Hexanoyl-[acp] + Malonyl-[acyl-carrier protein] <=> 3-Oxooctanoyl-[acp] + CO2 + Acyl-carrier protein (R04957, EC 2.3.1.179). Catalysed by 3-oxoacyl-[acyl-carrier-protein] synthase II: fabF, QKW49_01535.
(10) 3-Oxooctanoyl-[acp] => (3R)-3-Hydroxyoctanoyl-[acyl-carrier protein]. (3R)-3-Hydroxyoctanoyl-[acyl-carrier protein] + NADP+ <=> 3-Oxooctanoyl-[acp] + NADPH + H+ (R04536, EC 1.1.1.100). Catalysed by 3-oxoacyl-[acyl-carrier protein] reductase: fabG, QKW49_08650, QKW49_11365, QKW49_11370, QKW49_11375, QKW49_13325, QKW49_14365, QKW49_25500.
(11) (3R)-3-Hydroxyoctanoyl-[acyl-carrier protein] => trans-Oct-2-enoyl-[acp]. (3R)-3-Hydroxyoctanoyl-[acyl-carrier protein] <=> trans-Oct-2-enoyl-[acp] + H2O (R04537, EC 4.2.1.59). Catalysed by 3-hydroxyacyl-[acyl-carrier-protein] dehydratase: fabZ.
(12) trans-Oct-2-enoyl-[acp] => Octanoyl-[acp]. Octanoyl-[acp] + NAD+ <=> trans-Oct-2-enoyl-[acp] + NADH + H+ (R04958, EC 1.3.1.9). Catalysed by enoyl-[acyl-carrier protein] reductase II: fabK.
(13) Octanoyl-[acp] + Malonyl-[acyl-carrier protein] => 3-Oxodecanoyl-[acp]. Octanoyl-[acp] + Malonyl-[acyl-carrier protein] <=> 3-Oxodecanoyl-[acp] + CO2 + Acyl-carrier protein (R04960, EC 2.3.1.179). Catalysed by 3-oxoacyl-[acyl-carrier-protein] synthase II: fabF, QKW49_01535.
(14) 3-Oxodecanoyl-[acp] => (3R)-3-Hydroxydecanoyl-[acyl-carrier protein]. (3R)-3-Hydroxydecanoyl-[acyl-carrier protein] + NADP+ <=> 3-Oxodecanoyl-[acp] + NADPH (R04534, EC 1.1.1.100). Catalysed by 3-oxoacyl-[acyl-carrier protein] reductase: fabG, QKW49_08650, QKW49_11365, QKW49_11370, QKW49_11375, QKW49_13325, QKW49_14365, QKW49_25500.
(15) (3R)-3-Hydroxydecanoyl-[acyl-carrier protein] => trans-Dec-2-enoyl-[acp]. (3R)-3-Hydroxydecanoyl-[acyl-carrier protein] <=> trans-Dec-2-enoyl-[acp] + H2O (R04535, EC 4.2.1.59). Catalysed by 3-hydroxyacyl-[acyl-carrier-protein] dehydratase: fabZ.
(16) trans-Dec-2-enoyl-[acp] => Decanoyl-[acp]. Decanoyl-[acp] + NAD+ <=> trans-Dec-2-enoyl-[acp] + NADH + H+ (R04961, EC 1.3.1.9). Catalysed by enoyl-[acyl-carrier protein] reductase II: fabK.
(17) Decanoyl-[acp] + Malonyl-[acyl-carrier protein] => 3-Oxododecanoyl-[acp]. Decanoyl-[acp] + Malonyl-[acyl-carrier protein] <=> 3-Oxododecanoyl-[acp] + CO2 + Acyl-carrier protein (R04963, EC 2.3.1.179). Catalysed by 3-oxoacyl-[acyl-carrier-protein] synthase II: fabF, QKW49_01535.
(18) 3-Oxododecanoyl-[acp] => (3R)-3-Hydroxydodecanoyl-[acyl-carrier protein]. (3R)-3-Hydroxydodecanoyl-[acyl-carrier protein] + NADP+ <=> 3-Oxododecanoyl-[acp] + NADPH + H+ (R04964, EC 1.1.1.100). Catalysed by 3-oxoacyl-[acyl-carrier protein] reductase: fabG, QKW49_08650, QKW49_11365, QKW49_11370, QKW49_11375, QKW49_13325, QKW49_14365, QKW49_25500.
(19) (3R)-3-Hydroxydodecanoyl-[acyl-carrier protein] => trans-Dodec-2-enoyl-[acp]. (3R)-3-Hydroxydodecanoyl-[acyl-carrier protein] <=> trans-Dodec-2-enoyl-[acp] + H2O (R04965, EC 4.2.1.59). Catalysed by 3-hydroxyacyl-[acyl-carrier-protein] dehydratase: fabZ.
(20) trans-Dodec-2-enoyl-[acp] => Dodecanoyl-[acyl-carrier protein]. Dodecanoyl-[acyl-carrier protein] + NAD+ <=> trans-Dodec-2-enoyl-[acp] + NADH + H+ (R04724, EC 1.3.1.9). Catalysed by enoyl-[acyl-carrier protein] reductase II: fabK.
(21) Dodecanoyl-[acyl-carrier protein] + Malonyl-[acyl-carrier protein] => 3-Oxotetradecanoyl-[acp]. Dodecanoyl-[acyl-carrier protein] + Malonyl-[acyl-carrier protein] <=> 3-Oxotetradecanoyl-[acp] + CO2 + Acyl-carrier protein (R04726, EC 2.3.1.179). Catalysed by 3-oxoacyl-[acyl-carrier-protein] synthase II: fabF, QKW49_01535.
(22) 3-Oxotetradecanoyl-[acp] => (3R)-3-Hydroxytetradecanoyl-[acyl-carrier protein]. (3R)-3-Hydroxytetradecanoyl-[acyl-carrier protein] + NADP+ <=> 3-Oxotetradecanoyl-[acp] + NADPH + H+ (R04566, EC 1.1.1.100). Catalysed by 3-oxoacyl-[acyl-carrier protein] reductase: fabG, QKW49_08650, QKW49_11365, QKW49_11370, QKW49_11375, QKW49_13325, QKW49_14365, QKW49_25500.
(23) (3R)-3-Hydroxytetradecanoyl-[acyl-carrier protein] => trans-Tetradec-2-enoyl-[acp]. (3R)-3-Hydroxytetradecanoyl-[acyl-carrier protein] <=> trans-Tetradec-2-enoyl-[acp] + H2O (R04568, EC 4.2.1.59). Catalysed by 3-hydroxyacyl-[acyl-carrier-protein] dehydratase: fabZ.
(24) trans-Tetradec-2-enoyl-[acp] => Tetradecanoyl-[acp]. Tetradecanoyl-[acp] + NAD+ <=> trans-Tetradec-2-enoyl-[acp] + NADH + H+ (R04966, EC 1.3.1.9). Catalysed by enoyl-[acyl-carrier protein] reductase II: fabK.
(25) Tetradecanoyl-[acp] + Malonyl-[acyl-carrier protein] => 3-Oxohexadecanoyl-[acp]. Tetradecanoyl-[acp] + Malonyl-[acyl-carrier protein] <=> 3-Oxohexadecanoyl-[acp] + CO2 + Acyl-carrier protein (R04968, EC 2.3.1.179). Catalysed by 3-oxoacyl-[acyl-carrier-protein] synthase II: fabF, QKW49_01535.
(26) 3-Oxohexadecanoyl-[acp] => (3R)-3-Hydroxypalmitoyl-[acyl-carrier protein]. (3R)-3-Hydroxypalmitoyl-[acyl-carrier protein] + NADP+ <=> 3-Oxohexadecanoyl-[acp] + NADPH + H+ (R04543, EC 1.1.1.100). Catalysed by 3-oxoacyl-[acyl-carrier protein] reductase: fabG, QKW49_08650, QKW49_11365, QKW49_11370, QKW49_11375, QKW49_13325, QKW49_14365, QKW49_25500.
(27) (3R)-3-Hydroxypalmitoyl-[acyl-carrier protein] => trans-Hexadec-2-enoyl-[acp]. (3R)-3-Hydroxypalmitoyl-[acyl-carrier protein] <=> trans-Hexadec-2-enoyl-[acp] + H2O (R04544, EC 4.2.1.59). Catalysed by 3-hydroxyacyl-[acyl-carrier-protein] dehydratase: fabZ.
(28) trans-Hexadec-2-enoyl-[acp] => Hexadecanoyl-[acp]. Hexadecanoyl-[acp] + NAD+ <=> trans-Hexadec-2-enoyl-[acp] + NADH + H+ (R04969, EC 1.3.1.9). Catalysed by enoyl-[acyl-carrier protein] reductase II: fabK.

## Reaction sequence 2 (genes listed for only part of it)
(1) Acetyl-CoA => Malonyl-CoA. Reaction R00742. No gene is listed for this step.
(2) Malonyl-CoA => Malonyl-[acyl-carrier protein]. Malonyl-CoA + Acyl-carrier protein <=> CoA + Malonyl-[acyl-carrier protein] (R01626, EC 2.3.1.39). Catalysed by [acyl-carrier-protein] S-malonyltransferase: fabD (QKW49_01175).
(3) From the substrate of step 1: Acetyl-CoA => Acetyl-[acyl-carrier protein]. Reaction R01624. No gene is listed for this step.
(4) Acetyl-[acyl-carrier protein] + Malonyl-[acyl-carrier protein] => Acetoacetyl-[acp]. Reaction R04355 (fabF, QKW49_01535), as in step 1 of reaction sequence 1.
Alternative to steps 3-4: Acetyl-CoA + Malonyl-[acyl-carrier protein] => Acetoacetyl-[acp]. Acetyl-CoA + Malonyl-[acyl-carrier protein] <=> Acetoacetyl-[acp] + CoA + CO2 (R10707, EC 2.3.1.180). Catalysed by 3-oxoacyl-[acyl-carrier-protein] synthase III: QKW49_01165, QKW49_01660, QKW49_21465.

## Further reactions
3-Oxohexanoyl-CoA <=> Butanoyl-CoA + Acetyl-CoA. Acetyl-CoA + Butanoyl-CoA <=> CoA + 3-Oxohexanoyl-CoA (R01177, EC 2.3.1.9). Catalysed by acetyl-CoA C-acetyltransferase: QKW49_25210.
Acetoacetyl-CoA <=> Acetyl-CoA. 2 Acetyl-CoA <=> CoA + Acetoacetyl-CoA (R00238, EC 2.3.1.9). Catalysed by acetyl-CoA C-acetyltransferase: QKW49_25210.
Hexadecanoic acid => Palmitoyl-CoA. ATP + Hexadecanoic acid + CoA <=> AMP + Palmitoyl-CoA + Diphosphate (R01280, EC 6.2.1.3). Catalysed by long-chain-fatty-acid---CoA ligase: QKW49_15350, QKW49_22900.
Hexadecanoyl-[acp] => 3-Oxostearoyl-[acp]. Hexadecanoyl-[acp] + Malonyl-[acyl-carrier protein] <=> 3-Oxostearoyl-[acp] + Acyl-carrier protein + CO2 (R07762, EC 2.3.1.179). Catalysed by 3-oxoacyl-[acyl-carrier-protein] synthase II: fabF, QKW49_01535.
3-Oxostearoyl-[acp] => (3R)-3-Hydroxyoctadecanoyl-[acyl-carrier protein]. 3-Oxostearoyl-[acp] + NADPH + H+ <=> (3R)-3-Hydroxyoctadecanoyl-[acyl-carrier protein] + NADP+ (R07763, EC 1.1.1.100). Catalysed by 3-oxoacyl-[acyl-carrier protein] reductase: fabG, QKW49_08650, QKW49_11365, QKW49_11370, QKW49_11375, QKW49_13325, QKW49_14365, QKW49_25500.
(3R)-3-Hydroxyoctadecanoyl-[acyl-carrier protein] => (2E)-Octadecenoyl-[acp]. (3R)-3-Hydroxyoctadecanoyl-[acyl-carrier protein] <=> (2E)-Octadecenoyl-[acp] + H2O (R07764, EC 2.3.1.-, 4.2.1.-). Catalysed by 3-hydroxyacyl-[acyl-carrier-protein] dehydratase: fabZ.
(2E)-Octadecenoyl-[acp] => Octadecanoyl-[acyl-carrier protein]. (2E)-Octadecenoyl-[acp] + NADH + H+ <=> Octadecanoyl-[acyl-carrier protein] + NAD+ (R07765, EC 1.3.1.9). Catalysed by enoyl-[acyl-carrier protein] reductase II: fabK.

The pathway described above: Fatty acid metabolism - Petroclostridium sp. X23
KEGG pathway petr01212
Class: Pathway map

## Modules complete in this genome
beta-Oxidation, acyl-CoA synthesis (M00086)
Fatty acid biosynthesis, elongation (M00083)
